Alanine, aspartate and glutamate metabolism in Luteipulveratus mongoliensis
Subsystem of KBase model GCF_001190945.1, a genome-scale metabolic model of Luteipulveratus mongoliensis. It holds 14 reactions and 26 genes.
The model file names no subsystems; reactions are grouped by the subsystem or pathway that their identifiers have in BiGG, VMH, KEGG or MetaCyc, so a group may be only a fragment of its pathway.

1. (S)-1-pyrroline-5-carboxylate:NAD+ oxidoreductase, EC 1.5.1.12
   2 H2O + NAD + 1-Pyrroline-5-carboxylate <-> NADH + L-Glutamate + H+  (cytosol)
   Genes: VV02_RS10800

2. L-glutamine:D-fructose-6-phosphate isomerase (deaminating), EC 2.6.1.16
   L-Glutamine + D-fructose-6-phosphate <-> L-Glutamate + D-Glucosamine phosphate  (cytosol)
   Genes: VV02_RS09260 and VV02_RS04165

3. L-Glutamate:NAD+ oxidoreductase (deaminating), EC 1.4.1.2, 1.4.1.3, 1.4.1.4
   H2O + NAD + L-Glutamate <-> NADH + NH3 + 2-Oxoglutarate + H+  (cytosol)
   Genes: VV02_RS10815

4. 4-Aminobutanoate:2-oxoglutarate aminotransferase, EC 2.6.1.19
   2-Oxoglutarate + GABA <-> L-Glutamate + 4-Oxobutanoate  (cytosol)
   Genes: VV02_RS19810

5. L-Glutamate:ammonia ligase (ADP-forming), EC 6.3.1.2
   ATP + NH3 + L-Glutamate -> ADP + Phosphate + L-Glutamine + H+  (cytosol)
   Genes: VV02_RS17150 and VV02_RS13410

6. L-Glutamine amidohydrolase, EC 3.5.1.2, 3.5.1.38, 6.3.5.4
   H2O + L-Glutamine -> NH3 + L-Glutamate  (cytosol)
   Genes: VV02_RS00085 or VV02_RS03960

7. L-Aspartate:2-oxoglutarate aminotransferase, EC 2.6.1.1
   2-Oxoglutarate + L-Aspartate <-> L-Glutamate + Oxaloacetate  (cytosol)
   Genes: VV02_RS11215 and VV02_RS02865 and VV02_RS16160 and VV02_RS09470 and VV02_RS20780 and VV02_RS01335 and VV02_RS15395 and VV02_RS11870

8. L-Glutamate:NADP+ oxidoreductase (transaminating), EC 1.4.1.13
   NADP + 2 L-Glutamate <-> NADPH + 2-Oxoglutarate + L-Glutamine + H+  (cytosol)
   Genes: VV02_RS14160 and VV02_RS14155

9. L-aspartate:L-glutamine amido-ligase (AMP-forming), EC 6.3.5.4
   H2O + ATP + L-Aspartate + L-Glutamine -> PPi + AMP + L-Glutamate + 2 H+ + L-Asparagine  (cytosol)

10. L-Asparagine amidohydrolase, EC 3.5.1.1, 3.5.1.38
   H2O + L-Asparagine -> NH3 + L-Aspartate  (cytosol)
   Genes: VV02_RS03815

11. L-Aspartic acid:oxygen oxidoreductase (deaminating), EC 1.4.3.16, 1.4.3.2
   H2O + O2 + L-Aspartate -> NH3 + H2O2 + Oxaloacetate  (cytosol)
   Genes: VV02_RS19640

12. L-Citrulline:L-aspartate ligase (AMP-forming), EC 6.3.4.5
   ATP + L-Aspartate + Citrulline <-> PPi + AMP + 2 H+ + L-Argininosuccinate  (cytosol)
   Genes: VV02_RS13745

13. 2-(Nomega-L-arginino)succinate arginine-lyase (fumarate-forming), EC 4.3.2.1
   L-Argininosuccinate <-> L-Arginine + Fumarate  (cytosol)
   Genes: VV02_RS13640 and VV02_RS24145

14. L-Alanine:NAD+ oxidoreductase (deaminating), EC 1.4.1.1
   H2O + NAD + L-Alanine <-> NADH + NH3 + Pyruvate + H+  (cytosol)
   Genes: VV02_RS03130 and VV02_RS09475